De Novo Triacylglycerol Biosynthesis TG(i-20:0/13:0/12:0) (PW165480)

Organism: Bos taurus
Category: Metabolic
Propagated by homology from PW040800

Summary:
A triglyceride (TG, triacylglycerol, TAG, or triacylglyceride) is an ester derived from glycerol and three fatty acids. Triglycerides are the main constituents of body fat in humans and other animals, as well as vegetable fat. They are also present in the blood to enable the bidirectional transference of adipose fat and blood glucose from the liver, and are a major component of human skin oils. (Wikipedia) De novo biosynthesis of triglycerides is also known as the phosphatidic acid pathway, and it is mainly associated with the liver and adipose tissue. All membrane-localized enzymes are coloured dark green in the image. First, dihydroxyacetone phosphate (or glycerone phosphate) from glycolysis is used by the cytosolic enzyme glycerol-3-phosphate dehydrogenase [NAD(+)] to synthesize sn-glycerol 3-phosphate. Second, the mitochondrial outer membrane enzyme glycerol-3-phosphate acyltransferase esterifies an acyl-group to the sn-1 position of sn-glycerol 3-phosphate to form 1-acyl-sn-glycerol 3-phosphate (lysophosphatidic acid or LPA). The next three steps are localized to the endoplasmic reticulum membrane. The enzyme 1-acyl-sn-glycerol-3-phosphate acyltransferase converts LPA into phosphatidic acid (1,2-diacyl-sn-glycerol 3-phosphate) by esterifying an acyl-group to the sn-2 position of the glycerol backbone. Next, magnesium-dependent phosphatidate phosphatase catalyzes the conversion of phosphatidic acid into diacylglycerol. Last, the enzyme diacylglycerol O-acyltransferase synthesizes triacylglycerol from diacylglycerol and a fatty acyl-CoA.

Reactions among these elements:
1. Dihydroxyacetone phosphate + NADH => Glycerol 3-phosphate + NAD; catalysed by Glycerol-3-phosphate dehydrogenase [NAD(+)], cytoplasmic (GPD1)
2. Isoeicosanoyl-CoA + Glycerol 3-phosphate => Coenzyme A + LysoPA(i-20:0/0:0); catalysed by Glycerol-3-phosphate acyltransferase (GNPAT)
3. LysoPA(i-20:0/0:0) + Tridecanoyl-CoA => Coenzyme A + PA(i-20:0/13:0); catalysed by 1-Acyl-sn-glycerol-3-phosphate acyltransferase (AGPAT1)
4. PA(i-20:0/13:0) + Water => DG(i-20:0/13:0/0:0) + Phosphate; catalysed by Phosphatidate phosphatase
5. DG(i-20:0/13:0/0:0) + Lauroyl-CoA => TG(i-20:0/13:0/12:0) + Coenzyme A; catalysed by Diacylglycerol O-acyltransferase

Proteins:
Glycerol-3-phosphate dehydrogenase [NAD(+)], cytoplasmic (GPD1, Q5EA88)

Metabolites:
Coenzyme A; DG(i-20:0/13:0/0:0); Dihydroxyacetone phosphate; Glycerol 3-phosphate; Hydrogen Ion; Isoeicosanoyl-CoA; Lauroyl-CoA; LysoPA(i-20:0/0:0); NAD; NADH; PA(i-20:0/13:0); Phosphate; TG(i-20:0/13:0/12:0); Tridecanoyl-CoA; Water